Pathway: 2-Oxocarboxylic acid metabolism - Amycolatopsis sp. CA-230715
KEGG pathway amyz01210
Organism: Amycolatopsis sp. CA-230715 (Prokaryotes > Bacteria > Actinomycetota > Amycolatopsis)
Derived from the reference map by orthology, which does not show that the pathway is active here.
Only part of this genome's gene assignments is listed here.
Class: Pathway map

2-Oxocarboxylic acids, also called 2-oxo acids and alpha-keto acids, are the most elementary set of metabolites that includes pyruvate (2-oxopropanoate), 2-oxobutanoate, oxaloacetate (2-oxosuccinate) and 2-oxoglutarate. This diagram illustrates the architecture of chain extension and modification reaction modules for 2-oxocarboxylic acids. The chain extension module RM001 is a tricarboxylic pathway where acetyl-CoA derived carbon is used to extend the chain length by one. The chain modification modules RM002 (including RM032) and RM033, together with a reductive amination step (RC00006 or RC00036), generate basic and branched-chain amino acids, respectively. The modification module RM030 is used in the biosynthesis of glucosinolates, a class of plant secondary metabolites, for conversion to oxime followed by addition of thio-glucose moiety. Furthermore, the chain extension from 2-oxoadipate to 2-oxosuberate is followed by coenzyme B biosynthesis in methonogenic archaea.

## Valine/isoleucine biosynthesis, pyruvate => valine / 2-oxobutanoate => isoleucine (module M00019, complete in this genome)
1. Pyruvate => (S)-2-Acetolactate. (S)-2-Acetolactate + CO2 <=> 2 Pyruvate (R00226, EC 2.2.1.6). Catalysed by acetolactate synthase I/II/III large subunit: ilvB (HUW46_00275), ilvB1_1 (HUW46_01425), ilvI (HUW46_04690), ilvX (HUW46_05795), ilvB1_2 (HUW46_05820), budB (HUW46_07272); acetolactate synthase I/III small subunit: ilvH (HUW46_01424).
2. (S)-2-Acetolactate <=> 3-Hydroxy-3-methyl-2-oxobutanoic acid (R05071, EC 1.1.1.86). Catalysed by ketol-acid reductoisomerase: ilvC (HUW46_01423).
3. 3-Hydroxy-3-methyl-2-oxobutanoic acid => (R)-2,3-Dihydroxy-3-methylbutanoate. (R)-2,3-Dihydroxy-3-methylbutanoate + NADP+ <=> 3-Hydroxy-3-methyl-2-oxobutanoic acid + NADPH + H+ (R04440, EC 1.1.1.86). Catalysed by ketol-acid reductoisomerase: ilvC.
Alternative to steps 2-3: (S)-2-Acetolactate => (R)-2,3-Dihydroxy-3-methylbutanoate. (R)-2,3-Dihydroxy-3-methylbutanoate + NADP+ <=> (S)-2-Acetolactate + NADPH + H+ (R04439, EC 1.1.1.86). Catalysed by ketol-acid reductoisomerase: ilvC.
4. (R)-2,3-Dihydroxy-3-methylbutanoate => 3-Methyl-2-oxobutanoic acid. (R)-2,3-Dihydroxy-3-methylbutanoate <=> 3-Methyl-2-oxobutanoic acid + H2O (R04441, EC 4.2.1.9). Catalysed by dihydroxy-acid dehydratase: ilvD_1 (HUW46_01427), ilvD_2 (HUW46_04982).
5. 3-Methyl-2-oxobutanoic acid <=> L-Valine. L-Valine + 2-Oxoglutarate <=> 3-Methyl-2-oxobutanoic acid + L-Glutamate (R01214, EC 2.6.1.42). Catalysed by branched-chain amino acid aminotransferase: ilvE_1 (HUW46_00161), ilvE_2 (HUW46_01579).
6. New starting compound: 2-Oxobutanoate => (S)-2-Aceto-2-hydroxybutanoate. Pyruvate + 2-Oxobutanoate <=> (S)-2-Aceto-2-hydroxybutanoate + CO2 (R08648, EC 2.2.1.6). Catalysed by acetolactate synthase I/II/III large subunit: ilvB, ilvB1_1, ilvI, ilvX, ilvB1_2, budB; acetolactate synthase I/III small subunit: ilvH.
7. (S)-2-Aceto-2-hydroxybutanoate <=> (R)-3-Hydroxy-3-methyl-2-oxopentanoate (R05069, EC 1.1.1.86). Catalysed by ketol-acid reductoisomerase: ilvC.
8. (R)-3-Hydroxy-3-methyl-2-oxopentanoate => (R)-2,3-Dihydroxy-3-methylpentanoate. (R)-2,3-Dihydroxy-3-methylpentanoate + NADP+ <=> (R)-3-Hydroxy-3-methyl-2-oxopentanoate + NADPH + H+ (R05068, EC 1.1.1.86). Catalysed by ketol-acid reductoisomerase: ilvC.
9. (R)-2,3-Dihydroxy-3-methylpentanoate => (S)-3-Methyl-2-oxopentanoic acid. (R)-2,3-Dihydroxy-3-methylpentanoate <=> (S)-3-Methyl-2-oxopentanoic acid + H2O (R05070, EC 4.2.1.9). Catalysed by dihydroxy-acid dehydratase: ilvD_1, ilvD_2.
10. (S)-3-Methyl-2-oxopentanoic acid <=> L-Isoleucine. L-Isoleucine + 2-Oxoglutarate <=> (S)-3-Methyl-2-oxopentanoic acid + L-Glutamate (R02199, EC 2.6.1.42). Catalysed by branched-chain amino acid aminotransferase: ilvE_1, ilvE_2.

## Citrate cycle, first carbon oxidation, oxaloacetate => 2-oxoglutarate (module M00010, complete in this genome)
1. Oxaloacetate + Acetyl-CoA => Citrate. Citrate + CoA <=> Acetyl-CoA + H2O + Oxaloacetate (R00351, EC 2.3.3.1, 2.3.3.5). Catalysed by citrate synthase: citZ (HUW46_00313), citA_1 (HUW46_00314), citA_2 (HUW46_05164), gltA2 (HUW46_05201); 2-methylcitrate synthase: gltA1 (HUW46_01884).
2. Citrate => Isocitrate. Citrate <=> cis-Aconitate + H2O (R01325, EC 4.2.1.3). Catalysed by aconitate hydratase A / 2-methylisocitrate dehydratase: acnA (HUW46_08952). Then: Isocitrate <=> cis-Aconitate + H2O (R01900, EC 4.2.1.3). Catalysed by aconitate hydratase A / 2-methylisocitrate dehydratase: acnA. Alternatively: Citrate <=> Isocitrate (R01324, EC 4.2.1.3). Catalysed by aconitate hydratase A / 2-methylisocitrate dehydratase: acnA.
3. Isocitrate => 2-Oxoglutarate. Isocitrate + NADP+ <=> Oxalosuccinate + NADPH + H+ (R01899, EC 1.1.1.42). Catalysed by isocitrate dehydrogenase: icd (HUW46_02880). Then: Oxalosuccinate <=> 2-Oxoglutarate + CO2 (R00268, EC 1.1.1.42). Catalysed by isocitrate dehydrogenase: icd. Alternatively: Isocitrate + NADP+ <=> 2-Oxoglutarate + CO2 + NADPH + H+ (R00267, EC 1.1.1.42). Catalysed by isocitrate dehydrogenase: icd.

## Ornithine biosynthesis, glutamate => ornithine (module M00028, complete in this genome)
1. L-Glutamate => N-Acetyl-L-glutamate. Acetyl-CoA + L-Glutamate <=> CoA + N-Acetyl-L-glutamate (R00259, EC 2.3.1.1). Catalysed by amino-acid N-acetyltransferase: argA (HUW46_00430).
2. N-Acetyl-L-glutamate => N-Acetyl-L-glutamate 5-phosphate. ATP + N-Acetyl-L-glutamate <=> ADP + N-Acetyl-L-glutamate 5-phosphate (R02649, EC 2.7.2.8). Catalysed by acetylglutamate kinase: argB (HUW46_00537).
3. N-Acetyl-L-glutamate 5-phosphate => N-Acetyl-L-glutamate 5-semialdehyde. N-Acetyl-L-glutamate 5-semialdehyde + Orthophosphate + NADP+ <=> N-Acetyl-L-glutamate 5-phosphate + NADPH + H+ (R03443, EC 1.2.1.38). Catalysed by N-acetyl-gamma-glutamyl-phosphate reductase: argC (HUW46_00539).
4. N-Acetyl-L-glutamate 5-semialdehyde => N-Acetylornithine. N-Acetylornithine + 2-Oxoglutarate <=> N-Acetyl-L-glutamate 5-semialdehyde + L-Glutamate (R02283, EC 2.6.1.11). Catalysed by acetylornithine/N-succinyldiaminopimelate aminotransferase: argD (HUW46_00536).
5. N-Acetylornithine => L-Ornithine. Reaction R00669 or R02282.

## Leucine biosynthesis, 2-oxoisovalerate => 2-oxoisocaproate (module M00432, complete in this genome)
1. 3-Methyl-2-oxobutanoic acid + Acetyl-CoA => alpha-Isopropylmalate. alpha-Isopropylmalate + CoA <=> Acetyl-CoA + 3-Methyl-2-oxobutanoic acid + H2O (R01213, EC 2.3.3.13). Catalysed by 2-isopropylmalate synthase: cimA (HUW46_01418), leuA (HUW46_04758).
2. alpha-Isopropylmalate => (2R,3S)-3-Isopropylmalate. alpha-Isopropylmalate <=> 2-Isopropylmaleate + H2O (R03968, EC 4.2.1.33). Catalysed by 3-isopropylmalate/(R)-2-methylmalate dehydratase large subunit: leuC_2 (HUW46_06630); 3-isopropylmalate/(R)-2-methylmalate dehydratase small subunit: leuD (HUW46_06631). Then: (2R,3S)-3-Isopropylmalate <=> 2-Isopropylmaleate + H2O (R04001, EC 4.2.1.33). Catalysed by 3-isopropylmalate/(R)-2-methylmalate dehydratase large subunit: leuC_2; 3-isopropylmalate/(R)-2-methylmalate dehydratase small subunit: leuD.
3. (2R,3S)-3-Isopropylmalate => 4-Methyl-2-oxopentanoate. (2R,3S)-3-Isopropylmalate + NAD+ <=> (2S)-2-Isopropyl-3-oxosuccinate + NADH + H+ (R04426, EC 1.1.1.85). Catalysed by 3-isopropylmalate dehydrogenase: leuB (HUW46_01419). Then: 4-Methyl-2-oxopentanoate + CO2 <=> (2S)-2-Isopropyl-3-oxosuccinate (R01652). Non-enzymatic.

## Ectoine biosynthesis, aspartate => ectoine (module M00033, complete in this genome)
1. L-Aspartate => 4-Phospho-L-aspartate. ATP + L-Aspartate <=> ADP + 4-Phospho-L-aspartate (R00480, EC 2.7.2.4). Catalysed by aspartate kinase: ask (HUW46_04761), lysC (HUW46_07422).
2. 4-Phospho-L-aspartate => L-Aspartate 4-semialdehyde. L-Aspartate 4-semialdehyde + Orthophosphate + NADP+ <=> 4-Phospho-L-aspartate + NADPH + H+ (R02291, EC 1.2.1.11). Catalysed by aspartate-semialdehyde dehydrogenase: asd (HUW46_04762).
3. L-Aspartate 4-semialdehyde => L-2,4-Diaminobutanoate. L-Glutamate + L-Aspartate 4-semialdehyde <=> 2-Oxoglutarate + L-2,4-Diaminobutanoate (R06977, EC 2.6.1.76). Catalysed by diaminobutyrate-2-oxoglutarate transaminase: ectB (HUW46_04998), dat_2 (HUW46_07421).
4. L-2,4-Diaminobutanoate => N(gamma)-Acetyldiaminobutyrate. L-2,4-Diaminobutanoate + Acetyl-CoA <=> N(gamma)-Acetyldiaminobutyrate + CoA (R06978, EC 2.3.1.178). Catalysed by L-2,4-diaminobutyric acid acetyltransferase: ectA (HUW46_04997).
5. N(gamma)-Acetyldiaminobutyrate => Ectoine. N(gamma)-Acetyldiaminobutyrate <=> H2O + Ectoine (R06979, EC 4.2.1.108). Catalysed by L-ectoine synthase: ectC_1 (HUW46_04999), ectC_2 (HUW46_07490).

## Isoleucine biosynthesis, pyruvate => 2-oxobutanoate (module M00535, partly present)
1. Pyruvate => (R)-2-Methylmalate. Reaction R07399.
2. (R)-2-Methylmalate => 2-Methylmaleate. (R)-2-Methylmalate <=> 2-Methylmaleate + H2O (R03896, EC 4.2.1.35). Catalysed by 3-isopropylmalate/(R)-2-methylmalate dehydratase large subunit: leuC_2; 3-isopropylmalate/(R)-2-methylmalate dehydratase small subunit: leuD.
3. 2-Methylmaleate => D-erythro-3-Methylmalate. 2-Methylmaleate + H2O <=> D-erythro-3-Methylmalate (R03898, EC 4.2.1.35). Catalysed by 3-isopropylmalate/(R)-2-methylmalate dehydratase large subunit: leuC_2; 3-isopropylmalate/(R)-2-methylmalate dehydratase small subunit: leuD.
4. D-erythro-3-Methylmalate => 2-Oxobutanoate. 2-Oxobutanoate + CO2 + NADH + H+ <=> D-erythro-3-Methylmalate + NAD+ (R00994, EC 1.1.1.85). Catalysed by 3-isopropylmalate dehydrogenase: leuB.

## Further reactions
Links 2-Oxoglutarate + L-Phenylalanine and L-Glutamate + Phenylpyruvate. L-Phenylalanine + 2-Oxoglutarate <=> Phenylpyruvate + L-Glutamate (R00694, EC 2.6.1.1). Catalysed by aspartate aminotransferase: aspB (HUW46_03126), dapL_2 (HUW46_08560).
Links 2-Oxoglutarate + L-Tyrosine and L-Glutamate + 3-(4-Hydroxyphenyl)pyruvate. L-Tyrosine + 2-Oxoglutarate <=> 3-(4-Hydroxyphenyl)pyruvate + L-Glutamate (R00734, EC 2.6.1.1). Catalysed by aspartate aminotransferase: aspB, dapL_2.
2-Oxoglutarate => Succinyl-CoA. 2 Reduced ferredoxin + Succinyl-CoA + CO2 + 2 H+ <=> 2 Oxidized ferredoxin + 2-Oxoglutarate + CoA (R01197, EC 1.2.7.11, 1.2.7.3). Catalysed by 2-oxoglutarate/2-oxoacid ferredoxin oxidoreductase subunit alpha: korA (HUW46_03230); 2-oxoglutarate/2-oxoacid ferredoxin oxidoreductase subunit beta: korB (HUW46_03231).
2-Oxoglutarate => Succinyl-CoA. 2-Oxoglutarate + CoA + NAD+ <=> Succinyl-CoA + CO2 + NADH + H+ (R08549, EC 1.2.1.105). Catalysed by dihydrolipoyl dehydrogenase: pdhD (HUW46_06599), lpdC (HUW46_06826); multifunctional 2-oxoglutarate metabolism enzyme: kgd (HUW46_05744).
2-Oxoadipate => Glutaryl-CoA. 2-Oxoadipate + CoA + NAD+ <=> Glutaryl-CoA + CO2 + NADH + H+ (R01933, EC 1.2.1.-). Catalysed by dihydrolipoyl dehydrogenase: pdhD, lpdC.
2-Oxoadipate <=> L-2-Aminoadipate. L-2-Aminoadipate + 2-Oxoglutarate <=> 2-Oxoadipate + L-Glutamate (R01939, EC 2.6.1.39). Catalysed by 2-aminoadipate transaminase: lysN_1 (HUW46_03906), lysN_2 (HUW46_07561).
Pyruvate => Acetyl-CoA. Pyruvate + CoA + NAD+ <=> Acetyl-CoA + CO2 + NADH + H+ (R00209, EC 1.2.1.104). Catalysed by pyruvate dehydrogenase E1 component: aceE_1 (HUW46_00109), aceE_2 (HUW46_06541); dihydrolipoyl dehydrogenase: pdhD, lpdC; pyruvate dehydrogenase E2 component (dihydrolipoyllysine-residue acetyltransferase): aceF (HUW46_06598).
Pyruvate => Acetyl-CoA. 2 Reduced ferredoxin + Acetyl-CoA + CO2 + 2 H+ <=> 2 Oxidized ferredoxin + Pyruvate + CoA (R01196, EC 1.2.7.1, 1.2.7.11). Catalysed by pyruvate ferredoxin oxidoreductase alpha subunit: porA (HUW46_01358); pyruvate ferredoxin oxidoreductase beta subunit: porB (HUW46_01357); 2-oxoglutarate/2-oxoacid ferredoxin oxidoreductase subunit alpha: korA; 2-oxoglutarate/2-oxoacid ferredoxin oxidoreductase subunit beta: korB; 2-oxoisovalerate/pyruvate ferredoxin oxidoreductase gamma subunit: porC (HUW46_01359).
3-Methyl-2-oxobutanoic acid => 2-Methylpropanoyl-CoA. 3-Methyl-2-oxobutanoic acid + CoA + NAD+ <=> 2-Methylpropanoyl-CoA + CO2 + NADH + H+ (R01210, EC 1.2.1.25). Catalysed by 2-oxoisovalerate dehydrogenase E1 component subunit alpha: bkdA (HUW46_04043); 2-oxoisovalerate dehydrogenase E1 component subunit beta: bkdB (HUW46_04042); dihydrolipoyl dehydrogenase: pdhD, lpdC; 2-oxoisovalerate dehydrogenase E2 component (dihydrolipoyl transacylase): pdhC (HUW46_04041).
3-Methyl-2-oxobutanoic acid => 2-Methylpropanoyl-CoA. 3-Methyl-2-oxobutanoic acid + CoA + 2 Oxidized ferredoxin <=> 2-Methylpropanoyl-CoA + CO2 + 2 Reduced ferredoxin + H+ (R07160, EC 1.2.7.7). Catalysed by 2-oxoisovalerate/pyruvate ferredoxin oxidoreductase gamma subunit: porC.
2-Oxobutanoate => Propanoyl-CoA. 2 Oxidized ferredoxin + 2-Oxobutanoate + CoA <=> 2 Reduced ferredoxin + Propanoyl-CoA + CO2 + 2 H+ (R01199, EC 1.2.7.1). Catalysed by pyruvate ferredoxin oxidoreductase alpha subunit: porA; pyruvate ferredoxin oxidoreductase beta subunit: porB; 2-oxoisovalerate/pyruvate ferredoxin oxidoreductase gamma subunit: porC.
2-Oxobutanoate <=> (S)-2-Aminobutanoate. (S)-2-Aminobutanoate + 2-Oxoglutarate <=> 2-Oxobutanoate + L-Glutamate (R10991, EC 2.6.1.42). Catalysed by branched-chain amino acid aminotransferase: ilvE_1, ilvE_2.
(S)-3-Methyl-2-oxopentanoic acid => (S)-2-Methylbutanoyl-CoA. (S)-3-Methyl-2-oxopentanoic acid + CoA + NAD+ <=> (S)-2-Methylbutanoyl-CoA + CO2 + NADH + H+ (R03171, EC 1.2.1.25). Catalysed by 2-oxoisovalerate dehydrogenase E1 component subunit alpha: bkdA; 2-oxoisovalerate dehydrogenase E1 component subunit beta: bkdB; dihydrolipoyl dehydrogenase: pdhD, lpdC; 2-oxoisovalerate dehydrogenase E2 component (dihydrolipoyl transacylase): pdhC.
(S)-3-Methyl-2-oxopentanoic acid => (S)-2-Methylbutanoyl-CoA. (S)-3-Methyl-2-oxopentanoic acid + CoA + 2 Oxidized ferredoxin <=> (S)-2-Methylbutanoyl-CoA + CO2 + 2 Reduced ferredoxin + H+ (R08567, EC 1.2.7.7). Catalysed by 2-oxoisovalerate/pyruvate ferredoxin oxidoreductase gamma subunit: porC.
Oxaloacetate <=> L-Aspartate. L-Aspartate + 2-Oxoglutarate <=> Oxaloacetate + L-Glutamate (R00355, EC 2.6.1.1). Catalysed by aspartate aminotransferase: aspB, dapL_2.
alpha-Isopropylmalate => (2R,3S)-3-Isopropylmalate. (2R,3S)-3-Isopropylmalate <=> alpha-Isopropylmalate (R10170, EC 4.2.1.33). Catalysed by 3-isopropylmalate/(R)-2-methylmalate dehydratase large subunit: leuC_2; 3-isopropylmalate/(R)-2-methylmalate dehydratase small subunit: leuD.
(2R,3S)-3-Isopropylmalate => 4-Methyl-2-oxopentanoate. (2R,3S)-3-Isopropylmalate + NAD+ <=> 4-Methyl-2-oxopentanoate + CO2 + NADH + H+ (R10052, EC 1.1.1.85). Catalysed by 3-isopropylmalate dehydrogenase: leuB.
4-Methyl-2-oxopentanoate <=> L-Leucine. L-Leucine + 2-Oxoglutarate <=> 4-Methyl-2-oxopentanoate + L-Glutamate (R01090, EC 2.6.1.42). Catalysed by branched-chain amino acid aminotransferase: ilvE_1, ilvE_2.
4-Methyl-2-oxopentanoate => 3-Methylbutanoyl-CoA. 4-Methyl-2-oxopentanoate + CoA + NAD+ <=> 3-Methylbutanoyl-CoA + CO2 + NADH + H+ (R01651, EC 1.2.1.25). Catalysed by 2-oxoisovalerate dehydrogenase E1 component subunit alpha: bkdA; 2-oxoisovalerate dehydrogenase E1 component subunit beta: bkdB; dihydrolipoyl dehydrogenase: pdhD, lpdC; 2-oxoisovalerate dehydrogenase E2 component (dihydrolipoyl transacylase): pdhC.
4-Methyl-2-oxopentanoate => 3-Methylbutanoyl-CoA. 4-Methyl-2-oxopentanoate + CoA + 2 Oxidized ferredoxin <=> 3-Methylbutanoyl-CoA + CO2 + 2 Reduced ferredoxin + H+ (R08566, EC 1.2.7.7). Catalysed by 2-oxoisovalerate/pyruvate ferredoxin oxidoreductase gamma subunit: porC.
L-Alanine <=> Pyruvate. L-Alanine + Glyoxylate <=> Pyruvate + Glycine (R00369, EC 2.6.1.-). Catalysed by 2-aminoadipate transaminase: lysN_1, lysN_2.
2-(2'-Methylthio)ethylmalic acid <=> 3-(2'-Methylthio)ethylmalic acid (R08620, EC 4.2.1.170). Catalysed by 3-isopropylmalate/(R)-2-methylmalate dehydratase large subunit: leuC_2.
Links 2-Oxo-5-methylthiopentanoic acid and Homomethionine. 2-Oxo-5-methylthiopentanoic acid + L-Amino acid <=> Homomethionine + 2-Oxo acid (R08622, EC 2.6.1.-). Catalysed by branched-chain amino acid aminotransferase: ilvE_1, ilvE_2.
2-(3'-Methylthio)propylmalic acid <=> 3-(3'-Methylthio)propylmalic acid (R08624, EC 4.2.1.170). Catalysed by 3-isopropylmalate/(R)-2-methylmalate dehydratase large subunit: leuC_2.
Links 2-Oxo-6-methylthiohexanoic acid and Dihomomethionine. 2-Oxo-6-methylthiohexanoic acid + L-Amino acid <=> Dihomomethionine + 2-Oxo acid (R08626, EC 2.6.1.-). Catalysed by branched-chain amino acid aminotransferase: ilvE_1, ilvE_2.
2-(4'-Methylthio)butylmalic acid <=> 3-(4'-Methylthio)butylmalic acid (R08628, EC 4.2.1.170). Catalysed by 3-isopropylmalate/(R)-2-methylmalate dehydratase large subunit: leuC_2.
2-(5'-Methylthio)pentylmalic acid <=> 3-(5'-Methylthio)pentylmalic acid (R08634, EC 4.2.1.170). Catalysed by 3-isopropylmalate/(R)-2-methylmalate dehydratase large subunit: leuC_2.
2-(6'-Methylthio)hexylmalic acid <=> 3-(6'-Methylthio)hexylmalic acid (R08641, EC 4.2.1.170). Catalysed by 3-isopropylmalate/(R)-2-methylmalate dehydratase large subunit: leuC_2.
2-(7'-Methylthio)heptylmalic acid <=> 3-(7'-Methylthio)heptylmalic acid (R08645, EC 4.2.1.170). Catalysed by 3-isopropylmalate/(R)-2-methylmalate dehydratase large subunit: leuC_2.

## Modules complete in this genome
Valine/isoleucine biosynthesis, pyruvate => valine / 2-oxobutanoate => isoleucine (M00019)
Ornithine biosynthesis, glutamate => ornithine (M00028)
Ectoine biosynthesis, aspartate => ectoine (M00033)
Citrate cycle, first carbon oxidation, oxaloacetate => 2-oxoglutarate (M00010)
Citrate cycle, second carbon oxidation, 2-oxoglutarate => oxaloacetate (M00011)
Leucine biosynthesis, 2-oxoisovalerate => 2-oxoisocaproate (M00432)
Pyruvate oxidation, pyruvate => acetyl-CoA (M00307)
